AGORA2 Escherichia coli H489: Arginine and proline metabolism
Organism: Escherichia coli H489
44 reactions and 67 genes.

reaction | equation | compartment | EC | gene rule | PMID
1P4H2CBXLAH: 1-Pyrroline-4-hydroxy-2-carboxylate aminohydrolase (decyclizing) | 1-Pyrroline-4-hydroxy-2-carboxylate + H2O + H+ <-> 2,5-Dioxopentanoate + Ammonium | cytosol | 3.5.4.22 | ERGG_RS21775 | -
5DOAN: 5-deoxyadenosine nuclosidase | 5-Deoxyadenosine + H2O -> 5-deoxyribose + Adenine | cytosol | - | - | -
ACONMT: Trans-aconitate methyltransferase | trans-Aconitate + S-Adenosyl-L-methionine -> E-3-carboxy-2-pentenedioate 6-methyl ester + S-Adenosyl-L-homocysteine | cytosol | 2.1.1.144 | WP_001286597.1 or ERGG_RS16490 | -
MBPAOMT: S-Adenosyl-L-methionine:[myelin-basic-protein]-arginine N-omega methyltransferase | S-Adenosyl-L-methionine + [Myeline basic protein] L-arginine <-> S-Adenosyl-L-homocysteine + H+ + [Myeline basic protein] N(omega)-methyl-L-arginine | cytosol | - | WP_000095995.1 | -
ACOTA: acetylornithine transaminase | N(2)-acetyl-L-ornithine + 2-Oxoglutarate <-> 2-acetamido-5-oxopentanoate + L-glutamate | cytosol | 2.6.1.11 | 656404.3.4274_7.peg | -
GLU5K: glutamate 5-kinase | ATP + L-glutamate -> ADP + L-Glutamate 5-phosphate | cytosol | 2.7.2.11 | 656404.3.42.peg | -
G5SDr: Glutamate-5-semialdehyde dehydrogenase, reversible | L-Glutamate 5-phosphate + H+ + NADPH <-> L-Glutamate 5-semialdehyde + NADP+ + phosphate | cytosol | 1.2.1.41 | 656404.3.43.peg | -
ORNTAC: ornithine transacetylase | N(2)-acetyl-L-ornithine + L-glutamate <-> N-acetyl-L-glutamate(2-) + Ornithine | cytosol | 2.3.1.35 | 656404.3.4275_17.peg | -
ACGK: acetylglutamate kinase | N-acetyl-L-glutamate(2-) + ATP -> N-acetyl-L-gamma-glutamyl phosphate(3-) + ADP | cytosol | 2.7.2.8 | (WP_001295507.1 or ERGG_RS02575) or (WP_001295507.1 or ERGG_RS02575) | -
ARGAMDTR: L-Arginine:glycine amidinotransferase | 4-Aminobutanoate + L-arginine <-> 4-Guanidinobutanoate + Ornithine | cytosol | - | ERGG_RS11880 or ERGG_RS02515 or ERGG_RS19805 or ERGG_RS06065 or WP_000130189.1 | -
4GBTAH: 4-Guanidinobutanoate amidinohydrolase | 4-Guanidinobutanoate + H2O <-> 4-Aminobutanoate + Urea | cytosol | - | ERGG_RS22125 or WP_001301240.1 | -
ADMDC: Adenosylmethionine Decarboxylase | S-Adenosyl-L-methionine + H+ -> S-Adenosylmethioninamine + CO2 | cytosol | 4.1.1.50 | ERGG_RS05550 | -
ALPHNH: allophanate hydrolase | Allophanate + H2O + 3 H+ -> 2 CO2 + 2 Ammonium | cytosol | 3.5.1.54 | WP_000912724.1 or (ERGG_RS20360 and ERGG_RS20355) | -
AMID: amidase | 4-Guanidinobutanamide + H2O -> 4-Guanidinobutanoate + Ammonium | cytosol | 3.5.1.4 | ERGG_RS22495 | -
AMID2: amidase | H2O + 2-Phenylacetamide -> Ammonium + phenylacetate | cytosol | 3.5.1.4 | ERGG_RS22495 | -
AMID4: amidase | Acetamide + H2O -> Acetate + Ammonium | cytosol | 3.5.1.4 | ERGG_RS22495 | -
AMID5: amidase | Acrylamide + H2O -> acrylate + Ammonium | cytosol | 3.5.1.4 | ERGG_RS22495 | -
ARGDC: arginine decarboxylase | L-arginine + H+ -> agmatinium(2+) + CO2 | cytosol | 4.1.1.19 | ERGG_RS07435 or ERGG_RS09490 or (WP_001300904.1 or WP_000978651.1) | -
AGMT: agmatinase | agmatinium(2+) + H2O -> Putrescine + Urea | cytosol | 3.5.3.11 | ERGG_RS09485 or WP_000105566.1 | -
PSCNABT: Spermidine:putrescine 4-aminobutyltransferase | Putrescine + Spermidine <-> trimethylenediaminium + Homospermidine | cytosol | - | ERGG_RS02480 or WP_001301270.1 | -
PTRCABT: Putrescine:putrescine 4-aminobutyltransferase (ammonia-forming) | 2 Putrescine <-> Homospermidine + Ammonium | cytosol | - | WP_001301270.1 or ERGG_RS02480 | -
PTRCTA: Putrescine Transaminase | 2-Oxoglutarate + Putrescine -> 4-Aminobutanal + L-glutamate | cytosol | 2.6.1.29 | ERGG_RS10315 or WP_001301395.1 | -
ARGR: Arginine racemase | L-arginine <-> D-arginine | cytosol | - | ERGG_RS00960 or ERGG_RS12370 | -
AST: Arginine succinyltransferase | L-arginine + Succinyl-CoA -> CoA + H+ + N2-Succinyl-L-arginine | cytosol | 2.3.1.109 | ERGG_RS15435 or WP_000989419.1 | -
SADH: Succinylarginine dihydrolase | 2 H2O + 2 H+ + N2-Succinyl-L-arginine -> CO2 + 2 Ammonium + N2-Succinyl-L-ornithine | cytosol | 2.6.1.69 | WP_000995016.1 or ERGG_RS15445 | -
SOTA: Succinylornithine transaminase | 2-Oxoglutarate + N2-Succinyl-L-ornithine -> L-glutamate + N2-Succinyl-L-glutamate 5-semialdehyde | cytosol | 2.6.1.81 | ERGG_RS15430 | -
SGSAD: Succinylglutamic semialdehyde dehydrogenase | H2O + NAD+ + N2-Succinyl-L-glutamate 5-semialdehyde -> 2 H+ + NADH + N2-Succinyl-L-glutamate | cytosol | 1.2.1.71 | ERGG_RS15440 | -
SGDS: Succinylglutamate desuccinylase | H2O + N2-Succinyl-L-glutamate -> L-glutamate + Succinate | cytosol | 3.5.1.96 | (ERGG_RS15450 or WP_000368506.1) or (ERGG_RS15450 or WP_000368506.1) | -
CBMK: Carbamate kinase | ATP + CO2 + Ammonium -> ADP + Carbamoyl phosphate + 2 H+ | cytosol | - | WP_000855388.1 or WP_000240546.1 or WP_000661668.1 or ERGG_RS01080 or ERGG_RS21230 or ERGG_RS22185 | -
ACOCT: N-acetylornithine carbamoyltransferase | N(2)-acetyl-L-ornithine + Carbamoyl phosphate -> N-Acetyl-L-citrulline + phosphate | cytosol | 2.1.3.9 | WP_000098614.1 or ERGG_RS09475 or WP_000087280.1 or ERGG_RS11875 | -
CRTNIH: Creatinine iminohydrolase | creatinine + H2O + H+ <-> N-Methylhydantoin + Ammonium | cytosol | - | WP_001176295.1 or ERGG_RS17480 | -
EHGLAT: L-Erythro-4-Hydroxyglutamate:2-Oxoglutarate Aminotransferase | 2-Oxoglutarate + erythro-4-hydroxy-L-glutamate(1-) -> 4-hydroxy-2-oxoglutarate(2-) + L-glutamate | cytosol | 2.6.1.1 | ERGG_RS19275 or WP_000462687.1 | -
DDPGA: 2-dehydro-3-deoxy-phosphogluconate aldolase | 4-hydroxy-2-oxoglutarate(2-) <-> glyoxylate + Pyruvate | cytosol | 4.1.2.14 | (ERGG_RS14920 and ERGG_RS14920) or ERGG_RS14920 | -
GGGABADr: gamma-glutamyl-gamma aminobutyric acid dehydrogenase | gamma-glutamyl-gamma-butyraldehyde + H2O + NADP+ <-> gamma-glutamyl-gamma aminobutyric acid + 2 H+ + NADPH | cytosol | 1.2.1.- | ERGG_RS17345 or (ERGG_RS04025 or WP_000799969.1) | -
GGGABARr: Gamma-glutamyl-gamma aminobutyric acid dehydrogenase, NAD | gamma-glutamyl-gamma-butyraldehyde + H2O + NAD+ <-> gamma-glutamyl-gamma aminobutyric acid + 2 H+ + NADH | cytosol | 1.2.1.- | ERGG_RS17345 or (WP_000799969.1 or ERGG_RS04025) | -
MTAN: methylthioadenosine nucleosidase | 5-Methylthioadenosine + H2O -> 5-Methylthio-D-ribose + Adenine | cytosol | 3.2.2.16 | ERGG_RS05355 and ERGG_RS05355 | -
P5CRyr: L-ProlineNADP+ 5-oxidoreductase | NADP+ + L-proline <-> 1-Pyrroline-5-carboxylate + 2 H+ + NADPH | cytosol | 1.5.1.2 | WP_001295331.1 or ERGG_RS21910 | -
PRO1x: L-ProlineNAD+ 5-Oxidoreductase | NAD+ + L-proline -> 1-Pyrroline-5-carboxylate + 2 H+ + NADH | cytosol | 1.5.1.2, 1.5.99.8 | ERGG_RS21910 or WP_001295331.1 | -
PROD2: Proline Dehydrogenase | FAD + L-proline -> 1-Pyrroline-5-carboxylate + FADH2 + H+ | cytosol | 1.5.-.-, 1.5.99.8 | ERGG_RS18845 | -
PROD3: Proline dehydrogenase (trans-4-Hydroxy-L-proline) | trans-4-hydroxy-L-proline + FAD <-> L-1-Pyrroline-3-hydroxy-5-carboxylate + FADH2 + H+ | cytosol | 1.5.99.8 | ERGG_RS18845 | -
GSPMDA: Glutathionylspermidine amidase | Glutathionylspermidine + H2O -> Reduced glutathione + Spermidine | cytosol | 3.5.1.78 | ERGG_RS09910 | -
GSPMDS: Glutathionylspermidine synthetase | ATP + Reduced glutathione + Spermidine -> ADP + Glutathionylspermidine + H+ + phosphate | cytosol | 6.3.1.8 | ERGG_RS09910 | -
SPMDAT1: Spermidine acetyltransferase | Acetyl-CoA + Spermidine -> N(1)-acetylspermidinium(2+) + CoA + H+ | cytosol | 2.3.1.57 | WP_001138581.1 or ERGG_RS16245 | -
SPMDAT2: Spermidine acetyltransferase (N8) | Acetyl-CoA + Spermidine -> CoA + H+ + N(8)-acetylspermidinium(2+) | cytosol | 2.3.1.57, 2.6.1.29 | ERGG_RS16245 or WP_001138581.1 | -